SRR9205666.asm1 (Gibbons-Lab/2021_microbiome_course_data): Alternate Carbon Metabolism
Organism: an organism or community that the file does not name
138 reactions and 104 genes.
The model file names no subsystems; reactions are grouped by the subsystem or pathway that their identifiers have in BiGG, VMH, KEGG or MetaCyc, so a group may be only a fragment of its pathway.

reaction | equation | compartment | EC | gene rule | PMID
1,3-propanediol dehydrogenase | 3-Hydroxypropanal + H+ + NADPH <-> 1,3-Propanediol + NADP+ | cytosol | - | k141_35_21 | -
2-dehydro-D-gluconate reductase (NADH) | 2-Dehydro-D-gluconate + H+ + NADH -> D-Gluconate + NAD+ | cytosol | - | k141_25_86 | -
5-keto-D-gluconate 5-reductase | D-Gluconate + NAD+ <-> 5-Dehydro-D-gluconate + H+ + NADH | cytosol | - | k141_4_21 | -
5-dehydro-D-gluconate reductase | 5-Dehydro-D-gluconate + H+ + NADPH -> D-Gluconate + NADP+ | cytosol | 1.1.1.69 | k141_4_21 | -
L-idonate 5-dehydrogenase | 5-Dehydro-D-gluconate + H+ + NADH <-> L-Idonate + NAD+ | cytosol | 1.1.1.264, 1.1.1.366 | - | -
2-dehydro-D-gluconate reductase (NADPH) | 2-Dehydro-D-gluconate + H+ + NADPH -> D-Gluconate + NADP+ | cytosol | 1.1.1.215 | k141_25_86 | -
Alpha-amylase (periplasm) | 1,4-alpha-D-glucan -> Maltohexaose | periplasm | - | k141_67_96 | -
N-acetylmuramate 6-phosphate hydrolase | N-acetylmuramate 6-phosphate + H2O -> N-Acetyl-D-glucosamine 6-phosphate + D-Lactate | cytosol | 4.2.1.126 | k141_91_201 | -
N-acetylglucosamine-6-phosphate deacetylase | N-Acetyl-D-glucosamine 6-phosphate + H2O -> Acetate + D-Glucosamine 6-phosphate | cytosol | 3.5.1.25 | k141_18_102 or k141_34_80 | -
Glucosamine-6-phosphate deaminase | D-Glucosamine 6-phosphate + H2O -> D-Fructose 6-phosphate + Ammonium | cytosol | 3.5.99.6 | k141_34_70 | -
D-fructose 6-phosphate phosphatase | D-Fructose 6-phosphate + H2O -> D-Fructose + Phosphate | cytosol | - | k141_59_126 or k141_61_55 | -
Hexokinase (D-fructose:ATP) | ATP + D-Fructose -> ADP + D-Fructose 6-phosphate + H+ | cytosol | 2.7.1.1, 2.7.1.4 | k141_34_66 or k141_50_27 | -
Mannose-6-phosphate isomerase | D-Mannose 6-phosphate <-> D-Fructose 6-phosphate | cytosol | 5.3.1.8 | k141_102_72 or k141_8_9 or k141_91_262 | -
Xylose isomerase | D-Glucose <-> D-Fructose | cytosol | 5.3.1.5 | k141_25_137 | -
N-Acetylneuraminate lyase | N-Acetylneuraminate -> N-Acetyl-D-mannosamine + Pyruvate | cytosol | 4.1.3.3 | k141_34_67 | -
Alcohol dehydrogenase (glycerol) | D-Glyceraldehyde + H+ + NADH <-> Glycerol + NAD+ | cytosol | 1.1.1.21, 1.1.1.72 | k141_35_2 or k141_48_4 or k141_96_84 | -
Glycerol kinase | ATP + Glycerol -> ADP + Glycerol 3-phosphate + H+ | cytosol | 2.7.1.30 | k141_104_19 | -
Glycerol-3-phosphate dehydrogenase (NADP) | Glycerol 3-phosphate + NADP+ <-> Dihydroxyacetone phosphate + H+ + NADPH | cytosol | 1.1.1.94 | k141_34_58 | -
Alkaline phosphatase | Dihydroxyacetone phosphate + H2O -> Dihydroxyacetone + Phosphate | cytosol | 3.1.3.1, 3.1.3.2 | k141_100_30 or k141_59_126 | -
Dihydroxyacetone phosphotransferase | Dihydroxyacetone + Phosphoenolpyruvate -> Dihydroxyacetone phosphate + Pyruvate | cytosol | 2.7.1.121 | k141_43_43 | -
L-fuculose 1-phosphate aldolase | L-Fuculose 1-phosphate <-> Dihydroxyacetone phosphate + L-Lactaldehyde | cytosol | 4.1.2.17 | k141_26_13 | -
Rhamnulose-1-phosphate aldolase | L-Rhamnulose 1-phosphate <-> Dihydroxyacetone phosphate + L-Lactaldehyde | cytosol | 4.1.2.19 | k141_96_158 or k141_96_161 | -
Tagatose-bisphosphate aldolase | D-Tagatose 1,6-biphosphate <-> Dihydroxyacetone phosphate + Glyceraldehyde 3-phosphate | cytosol | 4.1.2.40 | k141_50_21 | -
Lactaldehyde dehydrogenase | H2O + L-Lactaldehyde + NAD+ -> 2 H+ + L-Lactate + NADH | cytosol | 1.2.1.22 | k141_60_65 or k141_71_73 | -
Lacaldehyde reductase (S-propane-1,2-diol forming) | H+ + L-Lactaldehyde + NADH <-> (S)-Propane-1,2-diol + NAD+ | cytosol | 1.1.1.77 | k141_48_4 or k141_96_84 | -
Alcohol dehydrogenase (butanol) | Butanol + NAD+ <-> Butanal + H+ + NADH | cytosol | 1.1.1.- | k141_48_4 | -
Aldehyde dehydrogenase (butanal, NAD) | Butanal + H2O + NAD+ -> Butyrate (n-C4:0) + 2 H+ + NADH | cytosol | - | k141_71_73 | -
Aldehyde dehydrogenase (phenylacetaldehyde, NAD) | H2O + NAD+ + Phenylacetaldehyde <-> 2 H+ + NADH + Phenylacetic acid | cytosol | 1.2.1.39, 1.2.1.5 | k141_60_65 or k141_71_73 | -
Phenylacetate-CoA ligase | ATP + CoA + Phenylacetic acid -> AMP + Phenylacetyl-CoA + Diphosphate | cytosol | 6.2.1.30 | k141_26_53 or k141_50_24 | -
Phenylacetyl-CoA thioesterase | H2O + Phenylacetyl-CoA -> CoA + H+ + Phenylacetic acid | cytosol | - | - | -
Aldehyde dehydrogenase (propanal, NADP) | H2O + NADP+ + Propanal -> 2 H+ + NADPH + Propionate (n-C3:0) | cytosol | - | k141_35_21 | -
Acetate-CoA ligase (ADP-forming) | ATP + CoA + Propionate (n-C3:0) -> ADP + Phosphate + Propanoyl-CoA | cytosol | 6.2.1.13 | k141_30_4 | -
Propanoyl-CoA: succinate CoA-transferase | Propanoyl-CoA + Succinate -> Propionate (n-C3:0) + Succinyl-CoA | cytosol | 2.8.3.1 | k141_48_114 | -
Propionate kinase | ADP + Propanoyl phosphate <-> ATP + Propionate (n-C3:0) | cytosol | 2.7.2.15 | k141_93_66 | -
Methylmalonyl-CoA mutase | Succinyl-CoA -> (S)-Methylmalonyl-CoA | cytosol | - | k141_51_25 | -
Methylmalonyl-CoA decarboxylase | H+ + (S)-Methylmalonyl-CoA -> CO2 + Propanoyl-CoA | cytosol | 4.1.1.41, 4.1.1.9 | k141_91_108 | -
Phosphate acetyltransferase | Phosphate + Propanoyl-CoA -> CoA + Propanoyl phosphate | cytosol | 2.3.1.222, 2.3.1.8 | k141_62_15 or k141_93_65 | -
Methylmalonyl-CoA epimerase | (R)-Methylmalonyl-CoA <-> (S)-Methylmalonyl-CoA | cytosol | 5.1.99.1 | k141_91_109 | -
Methylmalonyl-CoA mutase | Succinyl-CoA -> (R)-Methylmalonyl-CoA | cytosol | 5.4.99.2 | k141_51_25 or (k141_51_24 and k141_51_25) | -
3-oxoacid CoA-transferase (Succinyl-CoA: 3-methylbutanoate) | 3-Methylbutanoic acid + Succinyl-CoA <-> Isovaleryl-CoA + Succinate | cytosol | - | k141_48_114 | -
3-Methylbutanoyl-CoA:(acceptor) 2,3-oxidoreductase | FAD + Isovaleryl-CoA <-> 3-Methylbut-2-enoyl-CoA + FADH2 | cytosol | 1.3.8.4, 1.3.8.7, 1.3.99.10 | - | -
Altronate hydrolase | D-Altronate -> 2-Dehydro-3-deoxy-D-gluconate + H2O | cytosol | 4.2.1.7 | k141_105_47 | -
2-dehydro-3-deoxygluconokinase | 2-Dehydro-3-deoxy-D-gluconate + ATP -> 2-Dehydro-3-deoxy-D-gluconate 6-phosphate + ADP + H+ | cytosol | 2.7.1.178, 2.7.1.45 | k141_105_45 | -
L-fucose isomerase | D Arabinose <-> D-Ribulose | cytosol | 5.3.1.3 | k141_67_104 | -
L-arabinose isomerase | L-Arabinose <-> L-Ribulose | cytosol | 5.3.1.4, 5.3.1.5 | k141_26_14 | -
L-ribulokinase (L-ribulose) | ATP + L-Ribulose -> ADP + H+ + L-Ribulose 5-phosphate | cytosol | 2.7.1.16 | k141_25_138 or k141_26_15 | -
L-ribulose-phosphate 4-epimerase | L-Ribulose 5-phosphate <-> D-Xylulose 5-phosphate | cytosol | 5.1.3.4 | k141_18_114 or k141_26_13 | -
3,5-cyclic-nucleotide phosphodiesterase | Cyclic diguanosine monophosphate + H2O -> 5-Phosphoguanylyl(3->5)guanosine + H+ | cytosol | - | k141_25_140 or k141_25_169 or k141_43_132 | -
2,4-dihydroxyhept-2-ene-1,7-dioic acid aldolase | 2,4-Dihydroxyhept-2-enedioate -> Pyruvate + Succinic semialdehyde | cytosol | 4.1.2.52 | - | -
2,5-diketo-D-gluconate reductase | 2,5-diketo-D-gluconate + H+ + NADPH -> 2-Dehydro-L-gulonate + NADP+ | cytosol | - | k141_0_38 or k141_25_9 or k141_96_143 or k141_96_144 | -
2-Dehydro-L-gulonate reductase to gluconate (NADH) | 2-Dehydro-L-gulonate + H+ + NADH -> D-Gluconate + NAD+ | cytosol | - | k141_25_86 | -
2-Dehydro-L-gulonate reductase to gluconate (NADPH) | 2-Dehydro-L-gulonate + H+ + NADPH -> D-Gluconate + NADP+ | cytosol | - | k141_25_86 | -
2-dehydro-L-gulonate reductase (NADH) | 2-Dehydro-L-gulonate + H+ + NADH -> L-Idonate + NAD+ | cytosol | - | k141_25_86 | -
2-dehydro-L-gulonate reductase (NADPH) | 2-Dehydro-L-gulonate + H+ + NADPH -> L-Idonate + NADP+ | cytosol | - | k141_25_86 | -
2,5-diketo-D-gluconate reductase (NADH) | 2,5-diketo-D-gluconate + H+ + NADH -> 5-Dehydro-D-gluconate + NAD+ | cytosol | - | k141_25_86 | -
2,5-diketo-D-gluconate reductase (NADPH) | 2,5-diketo-D-gluconate + H+ + NADPH -> 5-Dehydro-D-gluconate + NADP+ | cytosol | 1.1.1.215 | k141_25_86 | -
Deoxyribokinase | ATP + Deoxyribose -> 2-Deoxy-D-ribose 5-phosphate + ADP + H+ | cytosol | 2.7.1.15 | k141_48_89 | -
Deoxyribose-phosphate aldolase | 2-Deoxy-D-ribose 5-phosphate -> Acetaldehyde + Glyceraldehyde 3-phosphate | cytosol | 4.1.2.4 | k141_48_52 | -
Aldehyde dehydrogenase (acetaldehyde, NAD) | Acetaldehyde + H2O + NAD+ -> Acetate + 2 H+ + NADH | cytosol | 1.2.1.3, 1.2.1.5 | k141_60_65 or k141_71_73 | -
Aldehyde dehydrogenase (acetaldehyde, NADP) | Acetaldehyde + H2O + NADP+ -> Acetate + 2 H+ + NADPH | cytosol | 1.2.1.-, 1.2.1.4, 1.2.1.5 | k141_35_21 or k141_60_65 or k141_71_73 or k141_91_103 | -
D(-)-tartrate dehydratase | D-tartrate -> H2O + Oxaloacetate | cytosol | 4.2.1.81 | k141_59_6 | -
D-fructose 1-phosphate phosphatase | D-Fructose 1-phosphate + H2O -> D-Fructose + Phosphate | cytosol | - | k141_59_126 or k141_61_55 | -
L-fucose isomerase | L-Fucose <-> L-fuculose | cytosol | 5.3.1.3 | k141_67_104 | -
L-fuculokinase | ATP + L-fuculose -> ADP + L-Fuculose 1-phosphate + H+ | cytosol | 2.7.1.51 | - | -
Beta-fructofuranosidase | H2O + Sucrose 6-phosphate -> D-Fructose + D-Glucose 6-phosphate | cytosol | 3.2.1.26 | - | -
Phosphoglucomutase | D-Glucose 1-phosphate <-> D-Glucose 6-phosphate | cytosol | 5.4.2.2, 5.4.2.5, 5.4.2.8 | k141_18_118 or k141_34_60 or k141_42_1 or k141_59_126 or k141_67_102 | -
Alpha,alpha-trehalose-phosphate synthase (UDP-forming) | D-Glucose 6-phosphate + UDPglucose -> H+ + Alpha,alpha'-Trehalose 6-phosphate + UDP | cytosol | 2.4.1.15 | k141_43_143 | -
Trehalose-6-phosphate hydrolase | H2O + Alpha,alpha'-Trehalose 6-phosphate -> D-Glucose 6-phosphate + D-Glucose | cytosol | 3.2.1.122, 3.2.1.93 | k141_67_85 or k141_67_96 | -
Trehalose-phosphatase | H2O + Alpha,alpha'-Trehalose 6-phosphate -> Phosphate + Trehalose | cytosol | 3.1.3.12 | k141_43_143 or k141_93_66 | -
Maltose trehalose isomerase | Trehalose <-> Maltose | cytosol | 5.4.99.16 | k141_67_96 | -
Amylomaltase (maltotriose) | Maltose + Maltotriose -> D-Glucose + Maltotetraose | cytosol | 2.4.1.25 | k141_67_78 | -
Amylomaltase (maltotetraose) | Maltose + Maltotetraose -> D-Glucose + Maltopentaose | cytosol | 2.4.1.25 | k141_67_78 | -
Amylomaltase (maltopentaose) | Maltose + Maltopentaose -> D-Glucose + Maltohexaose | cytosol | 2.4.1.25 | k141_67_78 | -
Amylomaltase (maltohexaose) | Maltose + Maltohexaose -> D-Glucose + Maltoheptaose | cytosol | 2.4.1.25 | k141_67_78 | -
Maltodextrin glucosidase (maltoheptaose) | H2O + Maltoheptaose -> D-Glucose + Maltohexaose | cytosol | 3.2.1.20 | k141_67_85 or k141_67_96 | -
Maltodextrin glucosidase (maltohexaose) | H2O + Maltohexaose -> D-Glucose + Maltopentaose | cytosol | 3.2.1.20 | k141_67_85 or k141_67_96 | -
Maltodextrin glucosidase (maltopentaose) | H2O + Maltopentaose -> D-Glucose + Maltotetraose | cytosol | 3.2.1.20, 3.2.1.74 | k141_67_85 or k141_67_96 | -
Maltodextrin glucosidase (maltotetraose) | H2O + Maltotetraose -> D-Glucose + Maltotriose | cytosol | - | k141_67_85 or k141_67_96 | -
Maltodextrin glucosidase (maltotriose) | H2O + Maltotriose -> D-Glucose + Maltose | cytosol | 3.2.1.20 | k141_67_85 or k141_67_96 | -
Maltodextrin phosphorylase (maltopentaose) | Maltopentaose + Phosphate <-> D-Glucose 1-phosphate + Maltotetraose | cytosol | 2.4.1.1 | k141_9_10 | -
Maltodextrin phosphorylase (maltohexaose) | Maltohexaose + Phosphate <-> D-Glucose 1-phosphate + Maltopentaose | cytosol | 2.4.1.1 | k141_9_10 | -
Maltodextrin phosphorylase (maltoheptaose) | Maltoheptaose + Phosphate <-> D-Glucose 1-phosphate + Maltohexaose | cytosol | 2.4.1.1 | k141_9_10 | -
UDPglucose--hexose-1-phosphate uridylyltransferase | Alpha-D-Galactose 1-phosphate + UDPglucose <-> D-Glucose 1-phosphate + UDPgalactose | cytosol | 2.7.7.12 | - | -
UDPglucose 4-epimerase | UDPglucose <-> UDPgalactose | cytosol | 5.1.3.2 | k141_25_170 or k141_25_60 or k141_91_357 or k141_91_45 or k141_97_2 | -
Maltooligosyltrehalose synthase (maltohexaose) | Maltohexaose -> Maltotetraosyltrehalose | cytosol | - | k141_67_96 | -
Maltooligosyltrehalose trehalohydrolase (maltotetraosyltrehalose) | H2O + Maltotetraosyltrehalose -> Maltotetraose + Trehalose | cytosol | - | k141_105_66 | -
Maltooligosyltrehalose synthase (maltotetraose) | Maltotetraose -> Maltosyltrehalose | cytosol | - | k141_67_96 | -
Maltooligosyltrehalose trehalohydrolase (maltosyltrehalose) | H2O + Maltosyltrehalose -> Maltose + Trehalose | cytosol | - | k141_105_66 | -
Maltooligosyltrehalose synthase (maltopentaose) | Maltopentaose -> Maltotriosyltrehalose | cytosol | - | k141_67_96 | -
Maltooligosyltrehalose trehalohydrolase (maltotriosyltrehalose) | H2O + Maltotriosyltrehalose -> Maltotriose + Trehalose | cytosol | - | k141_105_66 | -
Maltooligosyltrehalose synthase (maltoheptaose) | Maltoheptaose -> Maltopentaosyltrehalose | cytosol | - | k141_67_96 | -
Maltooligosyltrehalose trehalohydrolase (maltopentaosyltrehalose) | H2O + Maltopentaosyltrehalose -> Maltopentaose + Trehalose | cytosol | - | k141_105_66 | -
Fructose-1-phosphate kinase | ATP + D-Fructose 1-phosphate -> ADP + D-Fructose 1,6-bisphosphate + H+ | cytosol | 2.7.1.56 | k141_50_27 | -
Galactarate dehydratase | D-Galactarate -> 5-Dehydro-4-deoxy-D-glucarate + H2O | cytosol | 4.2.1.42 | k141_105_47 | -
5-dehydro-4-deoxyglucarate aldolase | 5-Dehydro-4-deoxy-D-glucarate -> 2-Hydroxy-3-oxopropanoate + Pyruvate | cytosol | 4.1.2.20 | - | -
Hydroxypyruvate isomerase | Hydroxypyruvate <-> 2-Hydroxy-3-oxopropanoate | cytosol | 5.3.1.22 | - | -
Aldose-1-epimerase | Beta D-Galactose -> D-Galactose | periplasm | 5.1.3.3 | k141_94_30 | -
A-galactosidase (melibiose) | H2O + Melibiose -> D-Galactose + D-Glucose | cytosol | 3.2.1.22 | k141_67_85 or k141_96_101 | -
Galactokinase | ATP + D-Galactose <-> ADP + Alpha-D-Galactose 1-phosphate + H+ | cytosol | 2.7.1.6 | k141_26_9 | -
Gamma-glutamyl-gamma-aminobutyric acid hydrolase | Gamma-glutamyl-gamma aminobutyric acid + H2O -> 4-Aminobutanoate + L-Glutamate | cytosol | 3.5.1.94 | k141_43_42 or k141_67_170 | -
Gamma glutamyl putrescine synthase | ATP + L-Glutamate + Putrescine -> ADP + Gamma-glutamyl-putrescine + H+ + Phosphate | cytosol | 6.3.1.11 | - | -
Gamma glutamyl putrescine oxidase | Gamma-glutamyl-putrescine + H2O + O2 -> Gamma-glutamyl-gamma-butyraldehyde + Hydrogen peroxide + Ammonium | cytosol | - | - | -
Galactitol-1-phosphate dehydrogenase | Galactitol 1-phosphate + NAD+ <-> H+ + NADH + D-Tagatose 6-phosphate | cytosol | 1.1.1.251 | k141_35_2 | -
Phosphofructokinase | ATP + D-Tagatose 6-phosphate -> ADP + H+ + D-Tagatose 1,6-biphosphate | cytosol | 2.7.1.11, 2.7.1.144, 2.7.1.56 | k141_4_104 or k141_59_125 or k141_59_87 | -
Phosphogluconate phosphatase | 6-Phospho-D-gluconate + H2O -> D-Gluconate + Phosphate | cytosol | - | k141_59_126 | -
Glucuronate isomerase (D-galacturonate) | D-Galacturonate <-> D-Tagaturonate | cytosol | 5.3.1.12 | k141_105_27 | -
Tagaturonate reductase | D-Altronate + NAD+ <-> H+ + NADH + D-Tagaturonate | cytosol | 1.1.1.58 | k141_105_26 | -
3-hydroxyadipyl-CoA dehydrogenase (NAD+) | (3S)-3-Hydroxyadipyl-CoA + NAD+ <-> H+ + NADH + 3-Oxoadipyl-CoA | cytosol | 1.1.1.157, 1.1.1.35 | - | -
3-phosphohydroxypyruvate phosphatase | 3-Phosphohydroxypyruvate + H2O -> Hydroxypyruvate + Phosphate | cytosol | - | - | -
Hydroxypyruvate reductase (NADH) | H+ + Hydroxypyruvate + NADH -> (R)-Glycerate + NAD+ | cytosol | 1.1.1.26, 1.1.1.29, 1.1.1.81 | k141_25_86 or k141_61_61 or k141_62_28 or k141_91_116 | -
Hydroxypyruvate reductase (NADPH) | H+ + Hydroxypyruvate + NADPH -> (R)-Glycerate + NADP+ | cytosol | 1.1.1.79, 1.1.1.81 | k141_25_86 | -
B-galactosidase | H2O + Lactose -> D-Galactose + D-Glucose | cytosol | 3.2.1.108, 3.2.1.23 | k141_35_43 or k141_4_25 or k141_51_16 or k141_67_112 | -
B-galactosidase | H2O + Lactose -> D-Galactose + D-Glucose | periplasm | 3.2.1.108, 3.2.1.23 | k141_4_25 | -
Lyxose isomerase | L-Lyxose -> L-Xylulose | cytosol | 5.3.1.- | k141_96_160 | -
L-xylulokinase | ATP + L-Xylulose -> ADP + H+ + L-Xylulose 5-phosphate | cytosol | 2.7.1.53 | - | -
L-xylulose 5-phosphate 3-epimerase | L-Xylulose 5-phosphate -> L-Ribulose 5-phosphate | cytosol | 5.-.-.-, 5.1.3.22 | - | -
Malate decarboxylating oxidoreductase (decarboxylating) | D-Malate + NAD+ -> CO2 + NADH + Pyruvate | cytosol | 1.1.1.83 | k141_95_6 | -
Mannonate oxidoreductase | D-Mannonate + NAD+ <-> D-Fructuronate + H+ + NADH | cytosol | 1.1.1.57 | - | -
Glucuronate isomerase (D-glucuronate) | D-Glucuronate <-> D-Fructuronate | cytosol | 5.3.1.12 | k141_105_27 | -
2-methylcitrate dehydratase | 2-Methylcitrate -> Cis-2-Methylaconitate + H2O | cytosol | 4.2.1.79 | - | -
2-methylisocitrate dehydratase | Cis-2-Methylaconitate + H2O <-> Methylisocitrate | cytosol | 4.2.1.99 | k141_59_110 | -
1-O-Methyl-Beta-D-glucuronidase | H2O + 1-O-methyl-Beta-D-glucuronate -> D-Glucuronate + Methanol | cytosol | - | k141_97_45 | -
Alcohol dehydrogenase (methanol) | Methanol + NAD+ <-> Formaldehyde + H+ + NADH | cytosol | 1.1.1.244 | k141_96_84 | -
D-mannonate hydrolyase | D-Mannonate -> 2-Dehydro-3-deoxy-D-gluconate + H2O | cytosol | 4.2.1.8 | k141_105_65 or k141_109_15 | -
2-Oxobutanoate formate lyase | 2-Oxobutanoate + CoA -> Formate + Propanoyl-CoA | cytosol | 2.3.1.54 | k141_67_40 or k141_97_71 or (k141_67_40 and k141_67_41) or (k141_97_71 and k141_97_72) | -
Phosphoglycolate phosphatase | 2-Phosphoglycolate + H2O -> Glycolate + Phosphate | cytosol | 3.1.3.18 | k141_59_126 or k141_60_35 or k141_91_406 | -
Phosphomannomutase | D-Mannose 1-phosphate <-> D-Mannose 6-phosphate | cytosol | 5.4.2.8 | k141_102_72 or k141_18_118 or k141_42_1 | -
Mannose 6-phosphate phosphatase | H2O + D-Mannose 6-phosphate -> D-Mannose + Phosphate | cytosol | - | k141_61_55 | -
Propane-1,2-diol:NADP+ 1-oxidoreductase | H+ + D-Lactaldehyde + NADPH -> (R)-Propane-1,2-diol + NADP+ | cytosol | 1.1.1 | k141_25_9 or k141_96_143 or k141_96_175 | -
Phosphopentomutase | Alpha-D-Ribose 1-phosphate <-> Alpha-D-Ribose 5-phosphate | cytosol | 5.4.2.2, 5.4.2.7 | k141_18_118 or k141_42_1 | -
Ribose 5-phosphate phosphatase | H2O + Alpha-D-Ribose 5-phosphate -> Phosphate + D-Ribose | cytosol | - | k141_59_126 or k141_61_55 | -
Ribokinase | ATP + D-Ribose -> ADP + H+ + Alpha-D-Ribose 5-phosphate | cytosol | 2.7.1.15 | k141_48_89 | -
L-rhamnose isomerase | L-Rhamnose <-> L-Rhamnulose | cytosol | 5.3.1.14 | k141_96_160 | -
Rhamnulokinase | ATP + L-Rhamnulose -> ADP + H+ + L-Rhamnulose 1-phosphate | cytosol | 2.7.1.5 | k141_96_161 | -
Sucrose hydrolyzing enzyme | H2O + Sucrose -> D-Fructose + D-Glucose | cytosol | 2.4.1.10, 2.4.1.4, 2.4.1.9, 3.2.1.10, 3.2.1.20, 3.2.1.26, 3.2.1.48 | k141_67_96 | -
Acyl-CoA dehydrogenase (pentanoyl-CoA) | FAD + Pentanoyl-CoA <-> FADH2 + Pent-2-enoyl-CoA | cytosol | - | k141_51_40 | -
Xylose isomerase | D-Xylose <-> D-Xylulose | cytosol | 5.3.1.5 | k141_25_137 | -
Xylulokinase | ATP + D-Xylulose -> ADP + H+ + D-Xylulose 5-phosphate | cytosol | 2.7.1.17 | k141_25_138 or k141_26_15 | -

Genes: k141_35_21, k141_25_86, k141_4_21, k141_67_96, k141_30_4, k141_91_201, k141_34_67, k141_18_102, k141_34_80, k141_96_84, k141_35_2, k141_48_4, k141_60_65, k141_71_73, k141_91_103, k141_100_30, k141_59_126, k141_105_47, k141_67_78, k141_67_104, k141_26_14, k141_25_140, k141_25_169, k141_43_132, k141_105_45, k141_43_43, k141_0_38, k141_25_9, k141_96_143, k141_96_144, k141_48_89, k141_48_52, k141_59_6, k141_61_55, k141_26_13, k141_50_27, k141_34_58, k141_34_70, k141_26_9, k141_94_30, k141_67_85, k141_96_101, k141_43_42, k141_67_170, k141_104_19, k141_105_27, k141_34_66, k141_61_61, k141_62_28, k141_91_116, k141_35_43, k141_4_25, k141_51_16, k141_67_112, k141_96_160, k141_95_6, k141_102_72, k141_8_9, k141_91_262, k141_97_45, k141_59_110, k141_9_10, k141_91_108, k141_91_109, k141_51_25, k141_51_24, k141_105_65, k141_109_15, k141_105_66, k141_67_40, k141_97_71, k141_67_41, k141_97_72, k141_48_114, k141_26_53, k141_50_24, k141_4_104, k141_59_125, k141_59_87, k141_60_35, k141_91_406, k141_18_118, k141_34_60, k141_42_1, k141_67_102, k141_93_66, k141_96_175, k141_62_15, k141_93_65, k141_25_138, k141_26_15, k141_18_114, k141_96_161, k141_96_158, k141_105_26, k141_50_21, k141_43_143, k141_25_170, k141_25_60, k141_91_357, k141_91_45, k141_97_2, k141_51_40, k141_25_137